One subsystem of Rpom_0 (C-CoMP-STC/rpom-fba), a genome-scale metabolic model of an organism or community that the file does not name: 4 reactions and 2 genes.
The model file names no subsystems; reactions are grouped by the subsystem or pathway that their identifiers have in BiGG, VMH, KEGG or MetaCyc, so a group may be only a fragment of its pathway.

reaction | equation | compartment | EC | gene rule | PMID
RXN-16483 | 4-deoxy-2-O-sulfo-beta-L-erythro-hex-4-enopyranuronosyl-(1,4)-D-N-sulfoglucosamine 6-O-sulfate + H2O -> 4-deoxy-beta-L-erythro-hex-4-enopyranuronosyl-(1,4)-D-N-sulfoglucosamine 6-O-sulfate + H+ + sulfate | cytosol | 3.1.6.13 | x(571) | -
RXN-16484 | 4-deoxy-beta-L-erythro-hex-4-enopyranuronosyl-(1,4)-D-N-sulfoglucosamine 6-O-sulfate + H2O -> 4-deoxy-L-threo-hex-4-enopyranuronate + N,6-O-disulfo-D-glucosamine | cytosol | 3.2.1.56 | - | -
2-N,6-O-disulfo-D-glucosamine 6-sulfohydrolase | N,6-O-disulfo-D-glucosamine + H2O -> N-sulfo-D-glucosamine + H+ + sulfate | cytosol | 3.1.6.11 | - | -
2-desoxy-D-glucoside-2-sulphamate sulphohydrolase (sulphamate sulphohydrolase) | N-sulfo-D-glucosamine + H2O -> D-glucosamine + sulfate | cytosol | 3.10.1.1 | - | -

Genes: x, 571

Subsystem: heparin degradation